ModelinRefCondition_dgdg182_9_12_c (bgoli/cbmpy-dev): Folate Metabolism
Organism: an organism or community that the file does not name
12 reactions.
The model file names no subsystems; reactions are grouped by the subsystem or pathway that their identifiers have in BiGG, VMH, KEGG or MetaCyc, so a group may be only a fragment of its pathway.

1. 2-amino-4-hydroxy-6-hydroxymethyldihydropteridine diphosphokinase (HPPK)
   ATP + 2-Amino-4-hydroxy-6-hydroxymethyl-7,8-dihydropteridine -> H+ + AMP + 2-Amino-4-hydroxy-6-hydroxymethyl-7,8-dihydropteridine diphosphate  (cytosol)

2. dihydropteroate synthase (FOLD3), EC 2.5.1.15
   2-Amino-4-hydroxy-6-hydroxymethyl-7,8-dihydropteridine diphosphate + 4-Aminobenzoate -> Diphosphate + Dihydropteroate  (cytosol)

3. aminomethyltransferase (FOMETR)
   H+ + 5-Formyltetrahydrofolate <-> H2O + 5,10-Methenyltetrahydrofolate  (cytosol)

4. methenyltetrahydrofolate cyclohydrolase (MTHFC), EC 1.5.1.15, 3.5.4.9
   H2O + 5,10-Methenyltetrahydrofolate <-> H+ + 10-Formyltetrahydrofolate  (cytosol)

5. formyltetrahydrofolate deformylase (FTHFD), EC 3.5.1.10
   H2O + 10-Formyltetrahydrofolate -> H+ + 5,6,7,8-Tetrahydrofolate + Formate  (cytosol)

6. formate-tetrahydrofolate ligase (FTHFLi), EC 6.3.4.3
   ATP + 5,6,7,8-Tetrahydrofolate + Formate -> ADP + Phosphate + 10-Formyltetrahydrofolate  (cytosol)

7. Glycine Cleavage System (GLYCL), EC 1.4.4.2, 1.8.1.4, 2.1.2.10
   NAD+ + 5,6,7,8-Tetrahydrofolate + Glycine -> NADH + CO2 + Ammonium + 5,10-Methylenetetrahydrofolate  (cytosol)

8. 5,10-methylenetetrahydrofolate reductase (NADH) (MTHFR2), EC 1.5.1.20
   2 H+ + NADH + 5,10-Methylenetetrahydrofolate -> NAD+ + 5-Methyltetrahydrofolate  (cytosol)

9. methylenetetrahydrofolate dehydrogenase (NADP) (MTHFD), EC 1.5.1.5
   NADP+ + 5,10-Methylenetetrahydrofolate -> NADPH + 5,10-Methenyltetrahydrofolate  (cytosol)

10. methylenetetrahydrofolate dehydrogenase (NAD) (MTHFD2i), EC 1.5.1.15
   NAD+ + 5,10-Methylenetetrahydrofolate -> NADH + 5,10-Methenyltetrahydrofolate  (cytosol)

11. Tetrahydrofolate_L-glutamate gamma-ligase (ADP-forming) (THFGLUS), EC 6.3.2.17
   ATP + L-Glutamate + 5,6,7,8-Tetrahydrofolate <-> ADP + H+ + Phosphate + Tetrahydrofolyl-[Glu](2)  (cytosol)

12. Glycolaldehyde dehydrogenase (GCALDD), EC 1.2.1.21
   NAD+ + H2O + Glycolaldehyde -> 2 H+ + NADH + Glycolate  (cytosol)